One subsystem of v4.1.2 (JBiaggi/GECKO), a genome-scale metabolic model of Yarrowia lipolytica: 82 reactions and 13 genes.

1. alkane oxidase (C10)
   decane + 40.6087 prot_Q6C4K6 + H+ + NADPH + oxygen => decanol + H2O + NADP(+)  (cytoplasm)
   Genes: YALI0E25982g
   Note: Manual curation from iYali4

2. long-chain alcohol dehydrogenase (C10)
   decanol + 4.19742 prot_Q6C297 + H2O + 2 NAD => decanal + 2 H+ + 2 NADH  (cytoplasm)
   Genes: YALI0F09603g
   Note: Manual curation from iYali4

3. long-chain alcohol dehydrogenase (C10) (reversible)
   decanal + 0.32533 prot_Q6C297 + 2 H+ + 2 NADH => decanol + H2O + 2 NAD  (cytoplasm)
   Genes: YALI0F09603g
   Note: Manual curation from iYali4

4. long-chain alcohol dehydrogenase (C10)
   decanol + 2.68472 prot_Q6C7T0 + H2O + 2 NAD => decanal + 2 H+ + 2 NADH  (cytoplasm)
   Genes: YALI0D25630g
   Note: Manual curation from iYali4

5. long-chain alcohol dehydrogenase (C10) (reversible)
   decanal + 0.00626569 prot_Q6C7T0 + 2 H+ + 2 NADH => decanol + H2O + 2 NAD  (cytoplasm)
   Genes: YALI0D25630g
   Note: Manual curation from iYali4

6. long-chain alcohol dehydrogenase (C10)
   decanol + H2O + 2 NAD => decanal + 2 H+ + 2 NADH  (cytoplasm)
   Genes: YALI0E07787g
   Note: Manual curation from iYali4

7. long-chain alcohol dehydrogenase (C10) (reversible)
   decanal + 2 H+ + 2 NADH => decanol + H2O + 2 NAD  (cytoplasm)
   Genes: YALI0E07787g
   Note: Manual curation from iYali4

8. long-chain alcohol dehydrogenase (C10)
   decanol + 1.07334 prot_Q6CGT5 + H2O + 2 NAD => decanal + 2 H+ + 2 NADH  (cytoplasm)
   Genes: YALI0A16379g
   Note: Manual curation from iYali4

9. long-chain alcohol dehydrogenase (C10) (reversible)
   decanal + 0.00625338 prot_Q6CGT5 + 2 H+ + 2 NADH => decanol + H2O + 2 NAD  (cytoplasm)
   Genes: YALI0A16379g
   Note: Manual curation from iYali4

10. long-chain alcohol dehydrogenase (C10)
   decanol + 1.20618 prot_Q6C5R5 + H2O + 2 NAD => decanal + 2 H+ + 2 NADH  (cytoplasm)
   Genes: YALI0E15818g
   Note: Manual curation from iYali4

11. long-chain alcohol dehydrogenase (C10) (reversible)
   decanal + 0.64096 prot_Q6C5R5 + 2 H+ + 2 NADH => decanol + H2O + 2 NAD  (cytoplasm)
   Genes: YALI0E15818g
   Note: Manual curation from iYali4

12. long-chain alcohol dehydrogenase (C10)
   decanol + 15.3726 prot_Q6CAJ7 + H2O + 2 NAD => decanal + 2 H+ + 2 NADH  (cytoplasm)
   Genes: YALI0D02167g
   Note: Manual curation from iYali4

13. long-chain alcohol dehydrogenase (C10) (reversible)
   decanal + 4.73675 prot_Q6CAJ7 + 2 H+ + 2 NADH => decanol + H2O + 2 NAD  (cytoplasm)
   Genes: YALI0D02167g
   Note: Manual curation from iYali4

14. long-chain alcohol dehydrogenase (C10)
   decanol + 0.0809905 prot_Q6CGX5 + H2O + 2 NAD => decanal + 2 H+ + 2 NADH  (cytoplasm)
   Genes: YALI0A15147g
   Note: Manual curation from iYali4

15. long-chain alcohol dehydrogenase (C10) (reversible)
   decanal + 0.00624241 prot_Q6CGX5 + 2 H+ + 2 NADH => decanol + H2O + 2 NAD  (cytoplasm)
   Genes: YALI0A15147g
   Note: Manual curation from iYali4

16. long-chain alcohol dehydrogenase (C10)
   decanol + 0.640227 prot_Q6C6P0 + H2O + 2 NAD => decanal + 2 H+ + 2 NADH  (cytoplasm)
   Genes: YALI0E07766g
   Note: Manual curation from iYali4

17. long-chain alcohol dehydrogenase (C10) (reversible)
   decanal + 0.00633759 prot_Q6C6P0 + 2 H+ + 2 NADH => decanol + H2O + 2 NAD  (cytoplasm)
   Genes: YALI0E07766g
   Note: Manual curation from iYali4

18. long-chain alcohol oxidase (C10), EC 1.1.3.20
   decanol + 238.237 prot_Q6CEP8 + oxygen => decanal + hydrogen peroxide  (cytoplasm)
   Genes: YALI0B14014g
   Note: Manual curation from iYali4

19. long-chain aldehyde dehydrogenase (C10), EC 1.2.1.48
   decanal + 2.70579 prot_Q6C297 + H2O + NAD => decanoate + 2 H+ + NADH  (cytoplasm)
   Genes: YALI0F09603g
   Note: Manual curation from iYali4

20. long-chain aldehyde dehydrogenase (C10), EC 1.2.1.48
   decanal + 1.68065 prot_Q6C7T0 + H2O + NAD => decanoate + 2 H+ + NADH  (cytoplasm)
   Genes: YALI0D25630g
   Note: Manual curation from iYali4

21. long-chain aldehyde dehydrogenase (C10), EC 1.2.1.48
   decanal + H2O + NAD => decanoate + 2 H+ + NADH  (cytoplasm)
   Genes: YALI0E07787g
   Note: Manual curation from iYali4

22. long-chain aldehyde dehydrogenase (C10), EC 1.2.1.48
   decanal + 0.632419 prot_Q6CGT5 + H2O + NAD => decanoate + 2 H+ + NADH  (cytoplasm)
   Genes: YALI0A16379g
   Note: Manual curation from iYali4

23. long-chain aldehyde dehydrogenase (C10), EC 1.2.1.48
   decanal + 0.64096 prot_Q6C5R5 + H2O + NAD => decanoate + 2 H+ + NADH  (cytoplasm)
   Genes: YALI0E15818g
   Note: Manual curation from iYali4

24. long-chain aldehyde dehydrogenase (C10), EC 1.2.1.48
   decanal + 4.73675 prot_Q6CAJ7 + H2O + NAD => decanoate + 2 H+ + NADH  (cytoplasm)
   Genes: YALI0D02167g
   Note: Manual curation from iYali4

25. long-chain aldehyde dehydrogenase (C10), EC 1.2.1.48
   decanal + 0.0420696 prot_Q6CGX5 + H2O + NAD => decanoate + 2 H+ + NADH  (cytoplasm)
   Genes: YALI0A15147g
   Note: Manual curation from iYali4

26. long-chain aldehyde dehydrogenase (C10), EC 1.2.1.48
   decanal + 0.370552 prot_Q6C6P0 + H2O + NAD => decanoate + 2 H+ + NADH  (cytoplasm)
   Genes: YALI0E07766g
   Note: Manual curation from iYali4

27. long-chain aldehyde dehydrogenase (C16), EC 1.2.1.48
   decanal + 2.70579 prot_Q6C297 + H2O + NAD => decanoate + 2 H+ + NADH  (cytoplasm)
   Genes: YALI0F09603g
   Note: Manual curation from iYali4

28. long-chain aldehyde dehydrogenase (C16), EC 1.2.1.48
   decanal + 1.68065 prot_Q6C7T0 + H2O + NAD => decanoate + 2 H+ + NADH  (cytoplasm)
   Genes: YALI0D25630g
   Note: Manual curation from iYali4

29. long-chain aldehyde dehydrogenase (C16), EC 1.2.1.48
   decanal + H2O + NAD => decanoate + 2 H+ + NADH  (cytoplasm)
   Genes: YALI0E07787g
   Note: Manual curation from iYali4

30. long-chain aldehyde dehydrogenase (C16), EC 1.2.1.48
   decanal + 0.632419 prot_Q6CGT5 + H2O + NAD => decanoate + 2 H+ + NADH  (cytoplasm)
   Genes: YALI0A16379g
   Note: Manual curation from iYali4

31. long-chain aldehyde dehydrogenase (C16), EC 1.2.1.48
   decanal + 0.64096 prot_Q6C5R5 + H2O + NAD => decanoate + 2 H+ + NADH  (cytoplasm)
   Genes: YALI0E15818g
   Note: Manual curation from iYali4

32. long-chain aldehyde dehydrogenase (C16), EC 1.2.1.48
   decanal + 4.73675 prot_Q6CAJ7 + H2O + NAD => decanoate + 2 H+ + NADH  (cytoplasm)
   Genes: YALI0D02167g
   Note: Manual curation from iYali4

33. long-chain aldehyde dehydrogenase (C16), EC 1.2.1.48
   decanal + 0.0420696 prot_Q6CGX5 + H2O + NAD => decanoate + 2 H+ + NADH  (cytoplasm)
   Genes: YALI0A15147g
   Note: Manual curation from iYali4

34. long-chain aldehyde dehydrogenase (C16), EC 1.2.1.48
   decanal + 0.370552 prot_Q6C6P0 + H2O + NAD => decanoate + 2 H+ + NADH  (cytoplasm)
   Genes: YALI0E07766g
   Note: Manual curation from iYali4

35. alkane oxidase (C10)
   decane + 2.26732 prot_F2Z6H3 + H+ + NADPH + oxygen => decanol + H2O + NADP(+)  (cytoplasm)
   Genes: YALI0B13816g
   Note: Manual curation from iYali4

36. alkane oxidase (C12)
   dodecane + 146.972 prot_F2Z623 + H+ + NADPH + oxygen => dodecanol + H2O + NADP(+)  (cytoplasm)
   Genes: YALI0B01848g
   Note: Manual curation from iYali4

37. long-chain alcohol dehydrogenase (C12)
   dodecanol + 4.18849 prot_Q6C297 + H2O + 2 NAD => dodecanal + 2 H+ + 2 NADH  (cytoplasm)
   Genes: YALI0F09603g
   Note: Manual curation from iYali4

38. long-chain alcohol dehydrogenase (C12) (reversible)
   dodecanal + 0.32533 prot_Q6C297 + 2 H+ + 2 NADH => dodecanol + H2O + 2 NAD  (cytoplasm)
   Genes: YALI0F09603g
   Note: Manual curation from iYali4

39. long-chain alcohol dehydrogenase (C12)
   dodecanol + 2.59129 prot_Q6C7T0 + H2O + 2 NAD => dodecanal + 2 H+ + 2 NADH  (cytoplasm)
   Genes: YALI0D25630g
   Note: Manual curation from iYali4

40. long-chain alcohol dehydrogenase (C12) (reversible)
   dodecanal + 0.00626569 prot_Q6C7T0 + 2 H+ + 2 NADH => dodecanol + H2O + 2 NAD  (cytoplasm)
   Genes: YALI0D25630g
   Note: Manual curation from iYali4

41. long-chain alcohol dehydrogenase (C12)
   dodecanol + H2O + 2 NAD => dodecanal + 2 H+ + 2 NADH  (cytoplasm)
   Genes: YALI0E07787g
   Note: Manual curation from iYali4

42. long-chain alcohol dehydrogenase (C12) (reversible)
   dodecanal + 2 H+ + 2 NADH => dodecanol + H2O + 2 NAD  (cytoplasm)
   Genes: YALI0E07787g
   Note: Manual curation from iYali4

43. long-chain alcohol dehydrogenase (C12)
   dodecanol + 1.04782 prot_Q6CGT5 + H2O + 2 NAD => dodecanal + 2 H+ + 2 NADH  (cytoplasm)
   Genes: YALI0A16379g
   Note: Manual curation from iYali4

44. long-chain alcohol dehydrogenase (C12) (reversible)
   dodecanal + 0.00625338 prot_Q6CGT5 + 2 H+ + 2 NADH => dodecanol + H2O + 2 NAD  (cytoplasm)
   Genes: YALI0A16379g
   Note: Manual curation from iYali4

45. long-chain alcohol dehydrogenase (C12)
   dodecanol + 1.17733 prot_Q6C5R5 + H2O + 2 NAD => dodecanal + 2 H+ + 2 NADH  (cytoplasm)
   Genes: YALI0E15818g
   Note: Manual curation from iYali4

46. long-chain alcohol dehydrogenase (C12) (reversible)
   dodecanal + 0.708343 prot_Q6C5R5 + 2 H+ + 2 NADH => dodecanol + H2O + 2 NAD  (cytoplasm)
   Genes: YALI0E15818g
   Note: Manual curation from iYali4

47. long-chain alcohol dehydrogenase (C12)
   dodecanol + 15.5341 prot_Q6CAJ7 + H2O + 2 NAD => dodecanal + 2 H+ + 2 NADH  (cytoplasm)
   Genes: YALI0D02167g
   Note: Manual curation from iYali4

48. long-chain alcohol dehydrogenase (C12) (reversible)
   dodecanal + 4.95526 prot_Q6CAJ7 + 2 H+ + 2 NADH => dodecanol + H2O + 2 NAD  (cytoplasm)
   Genes: YALI0D02167g
   Note: Manual curation from iYali4

49. long-chain alcohol dehydrogenase (C12)
   dodecanol + 0.0793069 prot_Q6CGX5 + H2O + 2 NAD => dodecanal + 2 H+ + 2 NADH  (cytoplasm)
   Genes: YALI0A15147g
   Note: Manual curation from iYali4

50. long-chain alcohol dehydrogenase (C12) (reversible)
   dodecanal + 0.00624241 prot_Q6CGX5 + 2 H+ + 2 NADH => dodecanol + H2O + 2 NAD  (cytoplasm)
   Genes: YALI0A15147g
   Note: Manual curation from iYali4

51. long-chain alcohol dehydrogenase (C12)
   dodecanol + 0.624901 prot_Q6C6P0 + H2O + 2 NAD => dodecanal + 2 H+ + 2 NADH  (cytoplasm)
   Genes: YALI0E07766g
   Note: Manual curation from iYali4

52. long-chain alcohol dehydrogenase (C12) (reversible)
   dodecanal + 0.00633759 prot_Q6C6P0 + 2 H+ + 2 NADH => dodecanol + H2O + 2 NAD  (cytoplasm)
   Genes: YALI0E07766g
   Note: Manual curation from iYali4

53. long-chain alcohol oxidase (C12), EC 1.1.3.20
   dodecanol + 238.237 prot_Q6CEP8 + oxygen => dodecanal + hydrogen peroxide  (cytoplasm)
   Genes: YALI0B14014g
   Note: Manual curation from iYali4

54. long-chain aldehyde dehydrogenase (C12), EC 1.2.1.48
   dodecanal + 2.94042 prot_Q6C297 + H2O + NAD => decanoate + 2 H+ + NADH  (cytoplasm)
   Genes: YALI0F09603g
   Note: Manual curation from iYali4

55. long-chain aldehyde dehydrogenase (C12), EC 1.2.1.48
   dodecanal + 1.80971 prot_Q6C7T0 + H2O + NAD => decanoate + 2 H+ + NADH  (cytoplasm)
   Genes: YALI0D25630g
   Note: Manual curation from iYali4

56. long-chain aldehyde dehydrogenase (C12), EC 1.2.1.48
   dodecanal + H2O + NAD => decanoate + 2 H+ + NADH  (cytoplasm)
   Genes: YALI0E07787g
   Note: Manual curation from iYali4

57. long-chain aldehyde dehydrogenase (C12), EC 1.2.1.48
   dodecanal + 0.672151 prot_Q6CGT5 + H2O + NAD => decanoate + 2 H+ + NADH  (cytoplasm)
   Genes: YALI0A16379g
   Note: Manual curation from iYali4

58. long-chain aldehyde dehydrogenase (C12), EC 1.2.1.48
   dodecanal + 0.708343 prot_Q6C5R5 + H2O + NAD => decanoate + 2 H+ + NADH  (cytoplasm)
   Genes: YALI0E15818g
   Note: Manual curation from iYali4

59. long-chain aldehyde dehydrogenase (C12), EC 1.2.1.48
   dodecanal + 4.95526 prot_Q6CAJ7 + H2O + NAD => decanoate + 2 H+ + NADH  (cytoplasm)
   Genes: YALI0D02167g
   Note: Manual curation from iYali4

60. long-chain aldehyde dehydrogenase (C12), EC 1.2.1.48
   dodecanal + 0.0462906 prot_Q6CGX5 + H2O + NAD => decanoate + 2 H+ + NADH  (cytoplasm)
   Genes: YALI0A15147g
   Note: Manual curation from iYali4

61. long-chain aldehyde dehydrogenase (C12), EC 1.2.1.48
   dodecanal + 0.394876 prot_Q6C6P0 + H2O + NAD => decanoate + 2 H+ + NADH  (cytoplasm)
   Genes: YALI0E07766g
   Note: Manual curation from iYali4

62. alkane oxidase (C12)
   dodecane + 2.25442 prot_F2Z6H3 + H+ + NADPH + oxygen => dodecanol + H2O + NADP(+)  (cytoplasm)
   Genes: YALI0B13816g
   Note: Manual curation from iYali4

63. alkane oxidase (C16)
   hexadecane + 155.979 prot_F2Z623 + H+ + NADPH + oxygen => hexadecanol + H2O + NADP(+)  (cytoplasm)
   Genes: YALI0B01848g
   Note: Manual curation from iYali4

64. long-chain alcohol dehydrogenase (C16)
   hexadecanol + 4.1768 prot_Q6C297 + H2O + 2 NAD => hexadecanal + 2 H+ + 2 NADH  (cytoplasm)
   Genes: YALI0F09603g
   Note: Manual curation from iYali4

65. long-chain alcohol dehydrogenase (C16) (reversible)
   hexadecanal + 0.32533 prot_Q6C297 + 2 H+ + 2 NADH => hexadecanol + H2O + 2 NAD  (cytoplasm)
   Genes: YALI0F09603g
   Note: Manual curation from iYali4

66. long-chain alcohol dehydrogenase (C16)
   hexadecanol + 2.48048 prot_Q6C7T0 + H2O + 2 NAD => hexadecanal + 2 H+ + 2 NADH  (cytoplasm)
   Genes: YALI0D25630g
   Note: Manual curation from iYali4

67. long-chain alcohol dehydrogenase (C16) (reversible)
   hexadecanal + 0.00626569 prot_Q6C7T0 + 2 H+ + 2 NADH => hexadecanol + H2O + 2 NAD  (cytoplasm)
   Genes: YALI0D25630g
   Note: Manual curation from iYali4

68. long-chain alcohol dehydrogenase (C16)
   hexadecanol + H2O + 2 NAD => hexadecanal + 2 H+ + 2 NADH  (cytoplasm)
   Genes: YALI0E07787g
   Note: Manual curation from iYali4

69. long-chain alcohol dehydrogenase (C16) (reversible)
   hexadecanal + 2 H+ + 2 NADH => hexadecanol + H2O + 2 NAD  (cytoplasm)
   Genes: YALI0E07787g
   Note: Manual curation from iYali4

70. long-chain alcohol dehydrogenase (C16)
   hexadecanol + 1.01569 prot_Q6CGT5 + H2O + 2 NAD => hexadecanal + 2 H+ + 2 NADH  (cytoplasm)
   Genes: YALI0A16379g
   Note: Manual curation from iYali4

71. long-chain alcohol dehydrogenase (C16) (reversible)
   hexadecanal + 0.00625338 prot_Q6CGT5 + 2 H+ + 2 NADH => hexadecanol + H2O + 2 NAD  (cytoplasm)
   Genes: YALI0A16379g
   Note: Manual curation from iYali4

72. long-chain alcohol dehydrogenase (C16)
   hexadecanol + 1.14102 prot_Q6C5R5 + H2O + 2 NAD => hexadecanal + 2 H+ + 2 NADH  (cytoplasm)
   Genes: YALI0E15818g
   Note: Manual curation from iYali4

73. long-chain alcohol dehydrogenase (C16) (reversible)
   hexadecanal + 0.790945 prot_Q6C5R5 + 2 H+ + 2 NADH => hexadecanol + H2O + 2 NAD  (cytoplasm)
   Genes: YALI0E15818g
   Note: Manual curation from iYali4

74. long-chain alcohol dehydrogenase (C16)
   hexadecanol + 15.749 prot_Q6CAJ7 + H2O + 2 NAD => hexadecanal + 2 H+ + 2 NADH  (cytoplasm)
   Genes: YALI0D02167g
   Note: Manual curation from iYali4

75. long-chain alcohol dehydrogenase (C16) (reversible)
   hexadecanal + 6.2712 prot_Q6CAJ7 + 2 H+ + 2 NADH => hexadecanol + H2O + 2 NAD  (cytoplasm)
   Genes: YALI0D02167g
   Note: Manual curation from iYali4

76. long-chain alcohol dehydrogenase (C16)
   hexadecanol + 0.0771801 prot_Q6CGX5 + H2O + 2 NAD => hexadecanal + 2 H+ + 2 NADH  (cytoplasm)
   Genes: YALI0A15147g
   Note: Manual curation from iYali4

77. long-chain alcohol dehydrogenase (C16) (reversible)
   hexadecanal + 0.00624241 prot_Q6CGX5 + 2 H+ + 2 NADH => hexadecanol + H2O + 2 NAD  (cytoplasm)
   Genes: YALI0A15147g
   Note: Manual curation from iYali4

78. long-chain alcohol dehydrogenase (C16)
   hexadecanol + 0.605612 prot_Q6C6P0 + H2O + 2 NAD => hexadecanal + 2 H+ + 2 NADH  (cytoplasm)
   Genes: YALI0E07766g
   Note: Manual curation from iYali4

79. long-chain alcohol dehydrogenase (C16) (reversible)
   hexadecanal + 0.00633759 prot_Q6C6P0 + 2 H+ + 2 NADH => hexadecanol + H2O + 2 NAD  (cytoplasm)
   Genes: YALI0E07766g
   Note: Manual curation from iYali4

80. long-chain alcohol oxidase (C16), EC 1.1.3.20
   hexadecanol + 238.237 prot_Q6CEP8 + oxygen => hexadecanal + hydrogen peroxide  (cytoplasm)
   Genes: YALI0B14014g
   Note: Manual curation from iYali4

81. alkane oxidase (C16)
   hexadecane + 2.23758 prot_F2Z6H3 + H+ + NADPH + oxygen => hexadecanol + H2O + NADP(+)  (cytoplasm)
   Genes: YALI0B13816g
   Note: Manual curation from iYali4

82. alkane oxidase (C16)
   hexadecane + 6.85553 prot_F2Z6J3 + H+ + NADPH + oxygen => hexadecanol + H2O + NADP(+)  (cytoplasm)
   Genes: YALI0F01320g
   Note: Manual curation from iYali4

Genes: YALI0E25982g, YALI0B13816g, YALI0F09603g, YALI0D25630g, YALI0E07787g, YALI0A16379g, YALI0E15818g, YALI0D02167g, YALI0A15147g, YALI0E07766g, YALI0B01848g, YALI0F01320g, YALI0B14014g

Subsystem: Alkane metabolism